1114 (emmaatlls/git_repository_emma): Transport, ABC system
Organism: an organism or community that the file does not name
18 reactions and 12 genes.
The model file names no subsystems; reactions are grouped by the subsystem or pathway that their identifiers have in BiGG, VMH, KEGG or MetaCyc, so a group may be only a fragment of its pathway.

1. GABA transport via ABC system  periplasm (4ABUTabcpp)
   4-Aminobutanoate [periplasm] + ATP [cytosol] + H2O [cytosol] → 4-Aminobutanoate [cytosol] + ADP [cytosol] + H+ [cytosol] + Phosphate [cytosol]
   Genes: OCMEHE_00722 and OCMEHE_02998 and OCMEHE_03005 and OCMEHE_03159

2. L Alaninylglutamate  LalaLglu  transport via ABC system  periplasm (ALAGLUabcpp)
   L-alanine-L-glutamate [periplasm] + ATP [cytosol] + H2O [cytosol] → L-alanine-L-glutamate [cytosol] + ADP [cytosol] + H+ [cytosol] + Phosphate [cytosol]
   Genes: (OCMEHE_00173 and OCMEHE_00177 and OCMEHE_00179 and OCMEHE_02388) or (OCMEHE_00173 and OCMEHE_00177 and OCMEHE_00179 and OCMEHE_00363 and OCMEHE_02388)

3. L Alaninylhistidine  Ala His  transport via ABC system  periplasm (ALAHISabcpp)
   L alaninylhistidine [periplasm] + ATP [cytosol] + H2O [cytosol] → ADP [cytosol] + L alaninylhistidine [cytosol] + H+ [cytosol] + Phosphate [cytosol]
   Genes: (OCMEHE_00173 and OCMEHE_00177 and OCMEHE_00179 and OCMEHE_02388) or (OCMEHE_00173 and OCMEHE_00177 and OCMEHE_00179 and OCMEHE_00363 and OCMEHE_02388)

4. L Alaninylleucine  Ala Leu  transport via ABC system  periplasm (ALALEUabcpp)
   L alaninylleucine [periplasm] + ATP [cytosol] + H2O [cytosol] → ADP [cytosol] + L alaninylleucine [cytosol] + H+ [cytosol] + Phosphate [cytosol]
   Genes: (OCMEHE_00173 and OCMEHE_00177 and OCMEHE_00179 and OCMEHE_02388) or (OCMEHE_00173 and OCMEHE_00177 and OCMEHE_00179 and OCMEHE_00363 and OCMEHE_02388)

5. L Alaninylthreonine  Ala thr  transport via ABC system  periplasm (ALATHRabcpp)
   L alaninylthreonine [periplasm] + ATP [cytosol] + H2O [cytosol] → ADP [cytosol] + L alaninylthreonine [cytosol] + H+ [cytosol] + Phosphate [cytosol]
   Genes: (OCMEHE_00173 and OCMEHE_00177 and OCMEHE_00179 and OCMEHE_02388) or (OCMEHE_00173 and OCMEHE_00177 and OCMEHE_00179 and OCMEHE_00363 and OCMEHE_02388)

6. L Alaninyltryptophan  Ala Trp  transport via ABC system  periplasm (ALATRPabcpp)
   L alaninyltryptophan [periplasm] + ATP [cytosol] + H2O [cytosol] → ADP [cytosol] + L alaninyltryptophan [cytosol] + H+ [cytosol] + Phosphate [cytosol]
   Genes: (OCMEHE_00173 and OCMEHE_00177 and OCMEHE_00179 and OCMEHE_02388) or (OCMEHE_00173 and OCMEHE_00177 and OCMEHE_00179 and OCMEHE_00363 and OCMEHE_02388)

7. Carnosine transport via ABC system  periplasm (CARNabcpp)
   ATP [cytosol] + L-Carnosine [periplasm] + H2O [cytosol] → ADP [cytosol] + L-Carnosine [cytosol] + H+ [cytosol] + Phosphate [cytosol]
   Genes: (OCMEHE_00173 and OCMEHE_00177 and OCMEHE_00179 and OCMEHE_02388) or (OCMEHE_00173 and OCMEHE_00177 and OCMEHE_00179 and OCMEHE_00363 and OCMEHE_02388)

8. Dimethyl sulfone transport via ABC system  periplasm (DMSO2abcpp)
   ATP [cytosol] + Dimethyl sulfone [periplasm] + H2O [cytosol] → ADP [cytosol] + Dimethyl sulfone [cytosol] + H+ [cytosol] + Phosphate [cytosol]
   Genes: OCMEHE_02816 and OCMEHE_02817 and OCMEHE_02818

9. L Glycinylglutamine  Gly Gln  transport via ABC system  periplasm (GLYGLNabcpp)
   ATP [cytosol] + L glycinylglutamine [periplasm] + H2O [cytosol] → ADP [cytosol] + L glycinylglutamine [cytosol] + H+ [cytosol] + Phosphate [cytosol]
   Genes: (OCMEHE_00173 and OCMEHE_00177 and OCMEHE_00179 and OCMEHE_02388) or (OCMEHE_00173 and OCMEHE_00177 and OCMEHE_00179 and OCMEHE_00363 and OCMEHE_02388)

10. L Glycinylglutamate  Gly Glu  transport via ABC system  periplasm (GLYGLUabcpp)
   ATP [cytosol] + L glycinylglutamate [periplasm] + H2O [cytosol] → ADP [cytosol] + L glycinylglutamate [cytosol] + H+ [cytosol] + Phosphate [cytosol]
   Genes: (OCMEHE_00173 and OCMEHE_00177 and OCMEHE_00179 and OCMEHE_02388) or (OCMEHE_00173 and OCMEHE_00177 and OCMEHE_00179 and OCMEHE_00363 and OCMEHE_02388)

11. L Glycinilglycine  Gly Gly  transport via ABC system  periplasm (GLYGLYabcpp)
   ATP [cytosol] + Glycylglycine [periplasm] + H2O [cytosol] → ADP [cytosol] + Glycylglycine [cytosol] + H+ [cytosol] + Phosphate [cytosol]
   Genes: (OCMEHE_00173 and OCMEHE_00177 and OCMEHE_00179 and OCMEHE_02388) or (OCMEHE_00173 and OCMEHE_00177 and OCMEHE_00179 and OCMEHE_00363 and OCMEHE_02388)

12. L Glycinylmethionine  Gly Met  transport via ABC system  periplasm (GLYMETabcpp)
   ATP [cytosol] + L Glycinylmethionine [periplasm] + H2O [cytosol] → ADP [cytosol] + L Glycinylmethionine [cytosol] + H+ [cytosol] + Phosphate [cytosol]
   Genes: (OCMEHE_00173 and OCMEHE_00177 and OCMEHE_00179 and OCMEHE_02388) or (OCMEHE_00173 and OCMEHE_00177 and OCMEHE_00179 and OCMEHE_00363 and OCMEHE_02388)

13. L Glycinilphenylalanin  Gly Phe  transport via ABC system  periplasm (GLYPHEabcpp)
   ATP [cytosol] + Glycylphenylalanine [periplasm] + H2O [cytosol] → ADP [cytosol] + Glycylphenylalanine [cytosol] + H+ [cytosol] + Phosphate [cytosol]
   Genes: (OCMEHE_00173 and OCMEHE_00177 and OCMEHE_00179 and OCMEHE_02388) or (OCMEHE_00173 and OCMEHE_00177 and OCMEHE_00179 and OCMEHE_00363 and OCMEHE_02388)

14. L Glycinylserine  Gly Ser  transport via ABC system  periplasm (GLYSERabcpp)
   ATP [cytosol] + L glycinylserine [periplasm] + H2O [cytosol] → ADP [cytosol] + L glycinylserine [cytosol] + H+ [cytosol] + Phosphate [cytosol]
   Genes: (OCMEHE_00173 and OCMEHE_00177 and OCMEHE_00179 and OCMEHE_02388) or (OCMEHE_00173 and OCMEHE_00177 and OCMEHE_00179 and OCMEHE_00363 and OCMEHE_02388)

15. L Histidinylglycine  His Gly  transport via ABC system  periplasm (HISGLYabcpp)
   ATP [cytosol] + H2O [cytosol] + L histidinylglycine [periplasm] → ADP [cytosol] + H+ [cytosol] + L histidinylglycine [cytosol] + Phosphate [cytosol]
   Genes: (OCMEHE_00173 and OCMEHE_00177 and OCMEHE_00179 and OCMEHE_02388) or (OCMEHE_00173 and OCMEHE_00177 and OCMEHE_00179 and OCMEHE_00363 and OCMEHE_02388)

16. L Histidinylhistidine  His His  transport via ABC system  periplasm (HISHISabcpp)
   ATP [cytosol] + H2O [cytosol] + L histidinylhistidine [periplasm] → ADP [cytosol] + H+ [cytosol] + L histidinylhistidine [cytosol] + Phosphate [cytosol]
   Genes: (OCMEHE_00173 and OCMEHE_00177 and OCMEHE_00179 and OCMEHE_02388) or (OCMEHE_00173 and OCMEHE_00177 and OCMEHE_00179 and OCMEHE_00363 and OCMEHE_02388)

17. L leucylleucine  leuleu  transport via ABC system  periplasm (LEULEUabcpp)
   ATP [cytosol] + H2O [cytosol] + Leucylleucine [periplasm] → ADP [cytosol] + H+ [cytosol] + Leucylleucine [cytosol] + Phosphate [cytosol]
   Genes: (OCMEHE_00173 and OCMEHE_00177 and OCMEHE_00179 and OCMEHE_02388) or (OCMEHE_00173 and OCMEHE_00177 and OCMEHE_00179 and OCMEHE_00363 and OCMEHE_02388)

18. Pentanesulfonate transport via ABC system  periplasm (pentso3abcpp)
   ATP [cytosol] + H2O [cytosol] + Pentanesulfonate [periplasm] → ADP [cytosol] + H+ [cytosol] + Pentanesulfonate [cytosol] + Phosphate [cytosol]
   Genes: OCMEHE_02816 and OCMEHE_02817 and OCMEHE_02818